A KEGG organism pathway
Organism: Comamonas aquatica (Prokaryotes > Bacteria > Betaproteobacteria > Comamonas)
Genes are placed on KEGG's reference pathway by orthology. The organism may not use every step.

[Reaction sequence 1]
1. Acetyl-CoA + Oxaloacetate <=> Citrate. Citrate + CoA <=> Acetyl-CoA + H2O + Oxaloacetate (R00351, EC 2.3.3.1). Catalysed by citrate synthase: KAQ61_03575.
2. Citrate => Isocitrate. Citrate <=> cis-Aconitate + H2O (R01325, EC 4.2.1.3). Catalysed by aconitate hydratase 2 / 2-methylisocitrate dehydratase: acnB (KAQ61_03630). Then: Isocitrate <=> cis-Aconitate + H2O (R01900, EC 4.2.1.3). Catalysed by aconitate hydratase 2 / 2-methylisocitrate dehydratase: acnB. Alternatively: Citrate <=> Isocitrate (R01324, EC 4.2.1.3). Catalysed by aconitate hydratase 2 / 2-methylisocitrate dehydratase: acnB.
3. Isocitrate => 2-Oxoglutarate. Isocitrate + NADP+ <=> Oxalosuccinate + NADPH + H+ (R01899, EC 1.1.1.42). Catalysed by isocitrate dehydrogenase: KAQ61_06660, icd (KAQ61_06670). Then: Oxalosuccinate <=> 2-Oxoglutarate + CO2 (R00268, EC 1.1.1.42). Catalysed by isocitrate dehydrogenase: KAQ61_06660, icd. Alternatively: Isocitrate + NADP+ <=> 2-Oxoglutarate + CO2 + NADPH + H+ (R00267, EC 1.1.1.42). Catalysed by isocitrate dehydrogenase: KAQ61_06660, icd.
4. 2-Oxoglutarate + Enzyme N6-(lipoyl)lysine => [Dihydrolipoyllysine-residue succinyltransferase] S-succinyldihydrolipoyllysine. 2-Oxoglutarate + Thiamin diphosphate <=> 3-Carboxy-1-hydroxypropyl-ThPP + CO2 (R00621, EC 1.2.4.2). Catalysed by 2-oxoglutarate dehydrogenase E1 component: KAQ61_07685. Then: 3-Carboxy-1-hydroxypropyl-ThPP + Enzyme N6-(lipoyl)lysine <=> [Dihydrolipoyllysine-residue succinyltransferase] S-succinyldihydrolipoyllysine + Thiamin diphosphate (R03316, EC 1.2.4.2). Catalysed by 2-oxoglutarate dehydrogenase E1 component: KAQ61_07685. Alternatively: 2-Oxoglutarate + Enzyme N6-(lipoyl)lysine <=> [Dihydrolipoyllysine-residue succinyltransferase] S-succinyldihydrolipoyllysine + CO2 (R01700, EC 1.2.4.2). Catalysed by 2-oxoglutarate dehydrogenase E1 component: KAQ61_07685.
5. [Dihydrolipoyllysine-residue succinyltransferase] S-succinyldihydrolipoyllysine => Succinyl-CoA + Enzyme N6-(dihydrolipoyl)lysine. Succinyl-CoA + Enzyme N6-(dihydrolipoyl)lysine <=> CoA + [Dihydrolipoyllysine-residue succinyltransferase] S-succinyldihydrolipoyllysine (R02570, EC 2.3.1.61). Catalysed by 2-oxoglutarate dehydrogenase E2 component (dihydrolipoamide succinyltransferase): odhB (KAQ61_07680).
6. Enzyme N6-(dihydrolipoyl)lysine => Enzyme N6-(lipoyl)lysine. Enzyme N6-(dihydrolipoyl)lysine + NAD+ <=> Enzyme N6-(lipoyl)lysine + NADH + H+ (R07618, EC 1.8.1.4). Catalysed by dihydrolipoyl dehydrogenase: lpdA (KAQ61_07575), lpdA (KAQ61_07675), KAQ61_13015.
7. Succinyl-CoA <=> Succinate. ATP + Succinate + CoA <=> ADP + Orthophosphate + Succinyl-CoA (R00405, EC 6.2.1.5). Catalysed by succinyl-CoA synthetase alpha subunit: sucD (KAQ61_16085); succinyl-CoA synthetase beta subunit: sucC (KAQ61_16080). Alternatively: Succinyl-CoA + Acetate <=> Acetyl-CoA + Succinate (R10343, EC 2.8.3.18). Catalysed by succinyl-CoA:acetate CoA-transferase: KAQ61_16850, KAQ61_17120.
8. Succinate <=> Fumarate. Quinone + Succinate <=> Hydroquinone + Fumarate (R02164, EC 1.3.5.1). Catalysed by succinate dehydrogenase flavoprotein subunit: KAQ61_03590; succinate dehydrogenase iron-sulfur subunit: KAQ61_03585; succinate dehydrogenase cytochrome b subunit: sdhC (KAQ61_03600); succinate dehydrogenase membrane anchor subunit: sdhD (KAQ61_03595).
9. Fumarate <=> (S)-Malate. (S)-Malate <=> Fumarate + H2O (R01082, EC 4.2.1.2). Catalysed by fumarate hydratase, class I: KAQ61_04055; fumarate hydratase, class II: fumC (KAQ61_04050).
10. (S)-Malate => Oxaloacetate. (S)-Malate + NAD+ <=> Oxaloacetate + NADH + H+ (R00342, EC 1.1.1.37). Catalysed by malate dehydrogenase: KAQ61_03610. Alternatively: (S)-Malate + Quinone <=> Oxaloacetate + Hydroquinone (R00361, EC 1.1.5.4). Catalysed by malate dehydrogenase (quinone): mqo (KAQ61_11230).

[Reaction sequence 2]
1. Glycerone phosphate <=> D-Glyceraldehyde 3-phosphate. D-Glyceraldehyde 3-phosphate <=> Glycerone phosphate (R01015, EC 5.3.1.1). Catalysed by triosephosphate isomerase (TIM): KAQ61_02390.
2. D-Glyceraldehyde 3-phosphate <=> 3-Phospho-D-glyceroyl phosphate. D-Glyceraldehyde 3-phosphate + Orthophosphate + NAD+ <=> 3-Phospho-D-glyceroyl phosphate + NADH + H+ (R01061, EC 1.2.1.12). Catalysed by glyceraldehyde 3-phosphate dehydrogenase (phosphorylating): gap (KAQ61_15945).
3. 3-Phospho-D-glyceroyl phosphate <=> 3-Phospho-D-glycerate. ATP + 3-Phospho-D-glycerate <=> ADP + 3-Phospho-D-glyceroyl phosphate (R01512, EC 2.7.2.3). Catalysed by phosphoglycerate kinase: KAQ61_16245.
4. 3-Phospho-D-glycerate <=> 2-Phospho-D-glycerate. 2-Phospho-D-glycerate <=> 3-Phospho-D-glycerate (R01518, EC 5.4.2.11). Catalysed by 2,3-bisphosphoglycerate-dependent phosphoglycerate mutase: gpmA (KAQ61_12375); 2,3-bisphosphoglycerate-dependent phosphoglycerate mutase: KAQ61_13970.
5. 2-Phospho-D-glycerate <=> Phosphoenolpyruvate. 2-Phospho-D-glycerate <=> Phosphoenolpyruvate + H2O (R00658, EC 4.2.1.11). Catalysed by enolase 1/2/3: eno (KAQ61_02740).
6. Phosphoenolpyruvate => Pyruvate. ATP + Pyruvate <=> ADP + Phosphoenolpyruvate (R00200, EC 2.7.1.40). Catalysed by pyruvate kinase: pyk (KAQ61_15920).

[Reaction sequence 3]
1. D-Fructose 6-phosphate + D-Glyceraldehyde 3-phosphate <=> D-Erythrose 4-phosphate + D-Xylulose 5-phosphate (R01067, EC 2.2.1.1). Catalysed by transketolase: tkt (KAQ61_15940).
2. D-Erythrose 4-phosphate + D-Fructose 6-phosphate <=> Sedoheptulose 7-phosphate + D-Glyceraldehyde 3-phosphate. Sedoheptulose 7-phosphate + D-Glyceraldehyde 3-phosphate <=> D-Erythrose 4-phosphate + D-Fructose 6-phosphate (R08575, EC 2.2.1.2). Catalysed by transaldolase: tal (KAQ61_14190).
3. Sedoheptulose 7-phosphate + D-Glyceraldehyde 3-phosphate <=> D-Ribose 5-phosphate + D-Xylulose 5-phosphate (R01641, EC 2.2.1.1). Catalysed by transketolase: tkt.
4. D-Xylulose 5-phosphate <=> D-Ribulose 5-phosphate. D-Ribulose 5-phosphate <=> D-Xylulose 5-phosphate (R01529, EC 5.1.3.1). Catalysed by ribulose-phosphate 3-epimerase: rpe (KAQ61_15455).
5. D-Ribulose 5-phosphate <=> D-Ribose 5-phosphate. D-Ribose 5-phosphate <=> D-Ribulose 5-phosphate (R01056, EC 5.3.1.6). Catalysed by ribose 5-phosphate isomerase A: rpiA (KAQ61_06280).

[Reaction sequence 4]
1. Acetyl-CoA + Oxaloacetate <=> Citrate. Reaction R00351 (KAQ61_03575), as in step 1 of reaction sequence 1.
2. Citrate => cis-Aconitate. Reaction R01325 (acnB), as in step 2 of reaction sequence 1.
3. cis-Aconitate => Isocitrate. Reaction R01900 (acnB), as in step 2 of reaction sequence 1.
4. Isocitrate => Glyoxylate. Isocitrate <=> Succinate + Glyoxylate (R00479, EC 4.1.3.1). Catalysed by isocitrate/methylisocitrate lyase: aceA (KAQ61_07905).
5. Acetyl-CoA + Glyoxylate <=> (S)-Malate. (S)-Malate + CoA <=> Acetyl-CoA + H2O + Glyoxylate (R00472, EC 2.3.3.9). Catalysed by malate synthase: KAQ61_15665.
6. (S)-Malate <=> Oxaloacetate. Reaction R00342 (KAQ61_03610), as in step 10 of reaction sequence 1.

[Reaction sequence 5]
1. Glycine + Lipoylprotein <=> [Protein]-S8-aminomethyldihydrolipoyllysine + CO2 (R03425, EC 1.4.4.2). Catalysed by glycine cleavage system P protein (glycine dehydrogenase): gcvP (KAQ61_05650).
2. [Protein]-S8-aminomethyldihydrolipoyllysine + Tetrahydrofolate <=> Dihydrolipoylprotein + 5,10-Methylenetetrahydrofolate + Ammonia (R04125, EC 2.1.2.10). Catalysed by glycine cleavage system T protein (aminomethyltransferase): gcvT (KAQ61_05660).
3. Dihydrolipoylprotein => Lipoylprotein. Dihydrolipoylprotein + NAD+ <=> Lipoylprotein + NADH + H+ (R03815, EC 1.8.1.4). Catalysed by dihydrolipoyl dehydrogenase: lpdA, KAQ61_13015.
4. From the substrate of step 2: Glycine + Tetrahydrofolate => Ammonia + 5,10-Methylenetetrahydrofolate. Glycine + Tetrahydrofolate + NAD+ <=> 5,10-Methylenetetrahydrofolate + Ammonia + CO2 + NADH + H+ (R01221, EC 1.4.1.27). Catalysed by glycine cleavage system P protein (glycine dehydrogenase): gcvP; dihydrolipoyl dehydrogenase: lpdA, KAQ61_13015; glycine cleavage system T protein (aminomethyltransferase): gcvT; glycine cleavage system H protein: gcvH (KAQ61_05655).

[Reaction sequence 6]
1. 3-Phospho-D-glycerate => 3-Phosphonooxypyruvate. 3-Phospho-D-glycerate + NAD+ <=> 3-Phosphonooxypyruvate + NADH + H+ (R01513, EC 1.1.1.95). Catalysed by D-3-phosphoglycerate dehydrogenase / 2-oxoglutarate reductase: KAQ61_06585, KAQ61_14460, serA (KAQ61_17410).
2. 3-Phosphonooxypyruvate => O-Phospho-L-serine. O-Phospho-L-serine + 2-Oxoglutarate <=> 3-Phosphonooxypyruvate + L-Glutamate (R04173, EC 2.6.1.52). Catalysed by phosphoserine aminotransferase: serC (KAQ61_05180).
3. O-Phospho-L-serine => L-Serine. O-Phospho-L-serine + H2O <=> L-Serine + Orthophosphate (R00582, EC 3.1.3.3). Catalysed by phosphoserine phosphatase: serB (KAQ61_04585).

[Reaction sequence 7]
1. L-Serine => O-Acetyl-L-serine. L-Serine + Acetyl-CoA <=> O-Acetyl-L-serine + CoA (R00586, EC 2.3.1.30). Catalysed by serine O-acetyltransferase: KAQ61_02055, cysE (KAQ61_03555).
2. O-Acetyl-L-serine + Hydrogen sulfide => L-Cysteine. O-Acetyl-L-serine + Hydrogen sulfide <=> L-Cysteine + Acetate (R00897, EC 2.5.1.47). Catalysed by cysteine synthase: cysK (KAQ61_01585).

[Reaction sequence 8]
1. Acetyl-CoA <=> Acetyl phosphate. Acetyl-CoA + Orthophosphate <=> CoA + Acetyl phosphate (R00230, EC 2.3.1.8). Catalysed by phosphate acetyltransferase: KAQ61_14655.
2. Acetyl phosphate <=> Acetate. ATP + Acetate <=> ADP + Acetyl phosphate (R00315, EC 2.7.2.1). Catalysed by acetate kinase: KAQ61_14650.

[Reaction sequence 9 (genes listed for only part of it)]
1. CO2 + D-Ribulose 1,5-bisphosphate => 3-Phospho-D-glycerate. Reaction R00024. No gene is listed for this step.
2. 3-Phospho-D-glycerate <=> 3-Phospho-D-glyceroyl phosphate. Reaction R01512 (KAQ61_16245), as in step 3 of reaction sequence 2.
3. 3-Phospho-D-glyceroyl phosphate <=> D-Glyceraldehyde 3-phosphate. Reaction R01061 (gap), as in step 2 of reaction sequence 2.
4. D-Glyceraldehyde 3-phosphate <=> Glycerone phosphate. Reaction R01015 (KAQ61_02390), as in step 1 of reaction sequence 2.
5. D-Glyceraldehyde 3-phosphate + Glycerone phosphate <=> D-Fructose 1,6-bisphosphate. D-Fructose 1,6-bisphosphate <=> Glycerone phosphate + D-Glyceraldehyde 3-phosphate (R01068, EC 4.1.2.13). Catalysed by fructose-bisphosphate aldolase, class II: fba (KAQ61_15915).
6. D-Fructose 1,6-bisphosphate => D-Fructose 6-phosphate. D-Fructose 1,6-bisphosphate + H2O <=> D-Fructose 6-phosphate + Orthophosphate (R00762, EC 3.1.3.11). Catalysed by fructose-1,6-bisphosphatase I: KAQ61_08145.
7. D-Fructose 6-phosphate + D-Glyceraldehyde 3-phosphate <=> D-Erythrose 4-phosphate + D-Xylulose 5-phosphate. Reaction R01067 (tkt), as in step 1 of reaction sequence 3.
8. D-Erythrose 4-phosphate + Glycerone phosphate => Sedoheptulose 1,7-bisphosphate. Sedoheptulose 1,7-bisphosphate <=> Glycerone phosphate + D-Erythrose 4-phosphate (R01829, EC 4.1.2.13). Catalysed by fructose-bisphosphate aldolase, class II: fba.
9. From the product of step 7: D-Erythrose 4-phosphate + D-Fructose 6-phosphate <=> Sedoheptulose 7-phosphate + D-Glyceraldehyde 3-phosphate. Reaction R08575 (tal), as in step 2 of reaction sequence 3.
10. From the product of step 8: Sedoheptulose 1,7-bisphosphate => Sedoheptulose 7-phosphate. Reaction R01845. No gene is listed for this step.
11. Sedoheptulose 7-phosphate + D-Glyceraldehyde 3-phosphate <=> D-Ribose 5-phosphate + D-Xylulose 5-phosphate. Reaction R01641 (tkt), as in step 3 of reaction sequence 3.
12. D-Ribose 5-phosphate <=> D-Ribulose 5-phosphate. Reaction R01056 (rpiA), as in step 5 of reaction sequence 3.
13. From the product of step 11: D-Xylulose 5-phosphate <=> D-Ribulose 5-phosphate. Reaction R01529 (rpe), as in step 4 of reaction sequence 3.
14. D-Ribulose 5-phosphate => D-Ribulose 1,5-bisphosphate. Reaction R01523. No gene is listed for this step.

[Reaction sequence 10 (genes listed for only part of it)]
1. alpha-D-Glucose => alpha-D-Glucose 6-phosphate. Reaction R01786 or R02189 or R09085. No gene is listed for this step.
2. alpha-D-Glucose 6-phosphate <=> D-Fructose 6-phosphate (R13199, EC 5.3.1.9). Catalysed by glucose-6-phosphate isomerase: pgi (KAQ61_14180).
3. D-Fructose 6-phosphate => D-Fructose 1,6-bisphosphate. ATP + D-Fructose 6-phosphate <=> ADP + D-Fructose 1,6-bisphosphate (R00756, EC 2.7.1.11). Catalysed by ATP-dependent phosphofructokinase / diphosphate-dependent phosphofructokinase: KAQ61_02015.
4. D-Fructose 1,6-bisphosphate <=> Glycerone phosphate + D-Glyceraldehyde 3-phosphate. Reaction R01068 (fba), as in step 5 of reaction sequence 9.
5. Glycerone phosphate <=> D-Glyceraldehyde 3-phosphate. Reaction R01015 (KAQ61_02390), as in step 1 of reaction sequence 2.
6. D-Glyceraldehyde 3-phosphate <=> 3-Phospho-D-glyceroyl phosphate. Reaction R01061 (gap), as in step 2 of reaction sequence 2.
7. 3-Phospho-D-glyceroyl phosphate <=> 3-Phospho-D-glycerate. Reaction R01512 (KAQ61_16245), as in step 3 of reaction sequence 2.
8. 3-Phospho-D-glycerate <=> 2-Phospho-D-glycerate. Reaction R01518 (gpmA, KAQ61_13970), as in step 4 of reaction sequence 2.
9. 2-Phospho-D-glycerate <=> Phosphoenolpyruvate. Reaction R00658 (eno), as in step 5 of reaction sequence 2.
10. Phosphoenolpyruvate => Pyruvate. Reaction R00200 (pyk), as in step 6 of reaction sequence 2.

[Reaction sequence 11 (genes listed for only part of it)]
1. Phosphoenolpyruvate => Oxaloacetate. Orthophosphate + Oxaloacetate <=> H2O + Phosphoenolpyruvate + CO2 (R00345, EC 4.1.1.31). Catalysed by phosphoenolpyruvate carboxylase: ppc (KAQ61_10995).
2. Oxaloacetate <=> (S)-Malate. Reaction R00343. No gene is listed for this step.
3. (S)-Malate <=> Pyruvate + CO2. (S)-Malate + NADP+ <=> Pyruvate + CO2 + NADPH + H+ (R00216, EC 1.1.1.40). Catalysed by malate dehydrogenase (oxaloacetate-decarboxylating)(NADP+): KAQ61_11495, KAQ61_16325.
4. Pyruvate => Phosphoenolpyruvate. Reaction R00206. No gene is listed for this step.

[Reaction sequence 12 (genes listed for only part of it)]
1. Propanoyl-CoA => (S)-Methylmalonyl-CoA. ATP + Propanoyl-CoA + HCO3- <=> ADP + Orthophosphate + (S)-Methylmalonyl-CoA (R01859, EC 6.4.1.3). Catalysed by propionyl-CoA carboxylase alpha subunit: KAQ61_07440; propionyl-CoA carboxylase beta subunit: KAQ61_07445; acetyl-CoA/propionyl-CoA/long-chain acyl-CoA carboxylase, biotin carboxylase, biotin carboxyl carrier protein: KAQ61_04700.
2. (S)-Methylmalonyl-CoA => (R)-Methylmalonyl-CoA. Reaction R02765. No gene is listed for this step.
3. (R)-Methylmalonyl-CoA <=> Succinyl-CoA (R00833, EC 5.4.99.2). Catalysed by methylmalonyl-CoA mutase: scpA (KAQ61_07455).

[Further reactions]
  Acetyl-CoA => Malonyl-CoA. ATP + Acetyl-CoA + HCO3- <=> ADP + Orthophosphate + Malonyl-CoA (R00742, EC 6.4.1.2). Catalysed by acetyl-CoA carboxylase, biotin carboxylase subunit: accC (KAQ61_01840); acetyl-CoA carboxylase carboxyl transferase subunit alpha: KAQ61_10440; acetyl-CoA carboxylase carboxyl transferase subunit beta: KAQ61_02090; acetyl-CoA carboxylase biotin carboxyl carrier protein: KAQ61_01835; acetyl-CoA/propionyl-CoA/long-chain acyl-CoA carboxylase, biotin carboxylase, biotin carboxyl carrier protein: KAQ61_04700.
  3-Methylfumaryl-CoA => (3S)-Citramalyl-CoA. 3-Methylfumaryl-CoA + H2O <=> (3S)-Citramalyl-CoA (R09282, EC 4.2.1.153). Catalysed by 3-methylfumaryl-CoA hydratase: KAQ61_17040.
  (S)-3-Hydroxybutanoyl-CoA <=> Acetoacetyl-CoA. (S)-3-Hydroxybutanoyl-CoA + NAD+ <=> Acetoacetyl-CoA + NADH + H+ (R01975, EC 1.1.1.35). Catalysed by 3-hydroxyacyl-CoA dehydrogenase: KAQ61_09600, KAQ61_13460, KAQ61_13595.
  Acetoacetyl-CoA <=> Acetyl-CoA. 2 Acetyl-CoA <=> CoA + Acetoacetyl-CoA (R00238, EC 2.3.1.9). Catalysed by acetyl-CoA C-acetyltransferase: KAQ61_00295, KAQ61_06710, KAQ61_09595, KAQ61_13455, KAQ61_16730.
  Pyruvate => Phosphoenolpyruvate. ATP + Pyruvate + H2O <=> AMP + Phosphoenolpyruvate + Orthophosphate (R00199, EC 2.7.9.2). Catalysed by pyruvate, water dikinase: ppsA (KAQ61_03035).
  Acetoacetyl-CoA <=> (R)-3-Hydroxybutanoyl-CoA. (R)-3-Hydroxybutanoyl-CoA + NADP+ <=> Acetoacetyl-CoA + NADPH + H+ (R01977, EC 1.1.1.36). Catalysed by acetoacetyl-CoA reductase: phbB (KAQ61_06715).
  Glycine => L-Serine. 5,10-Methylenetetrahydrofolate + Glycine + H2O <=> Tetrahydrofolate + L-Serine (R00945, EC 2.1.2.1). Catalysed by glycine hydroxymethyltransferase: KAQ61_03880.
  Acetate => Acetyl-CoA. ATP + Acetate + CoA <=> AMP + Diphosphate + Acetyl-CoA (R00235, EC 6.2.1.1). Catalysed by acetyl-CoA synthetase: acs (KAQ61_09880).
  10-Formyltetrahydrofolate => 5,10-Methenyltetrahydrofolate. 5,10-Methenyltetrahydrofolate + H2O <=> 10-Formyltetrahydrofolate + H+ (R01655, EC 3.5.4.9). Catalysed by methylenetetrahydrofolate dehydrogenase (NADP+) / methenyltetrahydrofolate cyclohydrolase: folD (KAQ61_07600).
  5,10-Methenyltetrahydrofolate => 5,10-Methylenetetrahydrofolate. 5,10-Methylenetetrahydrofolate + NADP+ <=> 5,10-Methenyltetrahydrofolate + NADPH (R01220, EC 1.5.1.5). Catalysed by methylenetetrahydrofolate dehydrogenase (NADP+) / methenyltetrahydrofolate cyclohydrolase: folD.
  5,10-Methylenetetrahydrofolate => 5-Methyltetrahydrofolate. 5-Methyltetrahydrofolate + NAD+ <=> 5,10-Methylenetetrahydrofolate + NADH + H+ (R07168, EC 1.5.1.54). Catalysed by methylenetetrahydrofolate reductase (NADH): metF (KAQ61_14615).
  Propanoyl-CoA => Propenoyl-CoA. Electron-transferring flavoprotein + Propanoyl-CoA <=> Reduced electron-transferring flavoprotein + Propenoyl-CoA (R04432, EC 1.3.8.1). Catalysed by butyryl-CoA dehydrogenase: KAQ61_00315.
  3-Oxopropanoate => Acetyl-CoA. 3-Oxopropanoate + CoA + NAD+ <=> Acetyl-CoA + CO2 + NADH + H+ (R00705, EC 1.2.1.18, 1.2.1.27). Catalysed by malonate-semialdehyde dehydrogenase (acetylating) / methylmalonate-semialdehyde dehydrogenase: KAQ61_06085, KAQ61_11885.
  3-Oxopropanoate => Acetyl-CoA. 3-Oxopropanoate + CoA + NADP+ <=> Acetyl-CoA + CO2 + NADPH + H+ (R00706, EC 1.2.1.18). Catalysed by malonate-semialdehyde dehydrogenase (acetylating) / methylmalonate-semialdehyde dehydrogenase: KAQ61_06085, KAQ61_11885.
  D-Ribose 5-phosphate <=> 5-Phospho-alpha-D-ribose 1-diphosphate. ATP + D-Ribose 5-phosphate <=> AMP + 5-Phospho-alpha-D-ribose 1-diphosphate (R01049, EC 2.7.6.1). Catalysed by ribose-phosphate pyrophosphokinase: KAQ61_00985.
  2-Oxoglutarate <=> L-Glutamate. L-Glutamate + NADP+ + H2O <=> 2-Oxoglutarate + Ammonia + NADPH + H+ (R00248, EC 1.4.1.3). Catalysed by glutamate dehydrogenase (NAD(P)+): KAQ61_17005.
  (Z)-But-2-ene-1,2,3-tricarboxylate <=> (2S,3R)-3-Hydroxybutane-1,2,3-tricarboxylate. (2S,3R)-3-Hydroxybutane-1,2,3-tricarboxylate <=> (Z)-But-2-ene-1,2,3-tricarboxylate + H2O (R04425, EC 4.2.1.99). Catalysed by aconitate hydratase 2 / 2-methylisocitrate dehydratase: acnB.
  Pyruvate => Acetyl-CoA. Pyruvate + CoA + NAD+ <=> Acetyl-CoA + CO2 + NADH + H+ (R00209, EC 1.2.1.104). Catalysed by pyruvate dehydrogenase E1 component: aceE (KAQ61_07585); dihydrolipoyl dehydrogenase: lpdA, KAQ61_13015; pyruvate dehydrogenase E2 component (dihydrolipoyllysine-residue acetyltransferase): aceF (KAQ61_07580).
  Succinate semialdehyde <=> 4-Hydroxybutanoic acid. 4-Hydroxybutanoic acid + NAD+ <=> Succinate semialdehyde + NADH + H+ (R01644, EC 1.1.1.61). Catalysed by 4-hydroxybutyrate dehydrogenase: KAQ61_08105.
  Butanoyl-CoA => Crotonoyl-CoA. Butanoyl-CoA + FAD <=> FADH2 + Crotonoyl-CoA (R01175, EC 1.3.8.1). Catalysed by butyryl-CoA dehydrogenase: KAQ61_00315.
  (S)-3-Hydroxybutanoyl-CoA <=> Acetoacetyl-CoA. (S)-3-Hydroxybutanoyl-CoA + NADP+ <=> Acetoacetyl-CoA + NADPH + H+ (R01976, EC 1.1.1.157). Catalysed by 3-hydroxybutyryl-CoA dehydrogenase: KAQ61_08250, KAQ61_14675.
  2-Oxoglutarate => Succinyl-CoA. 2-Oxoglutarate + CoA + NAD+ <=> Succinyl-CoA + CO2 + NADH + H+ (R08549, EC 1.2.1.105). Catalysed by 2-oxoglutarate dehydrogenase E1 component: KAQ61_07685; dihydrolipoyl dehydrogenase: lpdA, KAQ61_13015; 2-oxoglutarate dehydrogenase E2 component (dihydrolipoamide succinyltransferase): odhB.
  alpha-D-Glucose 6-phosphate <=> beta-D-Fructose 6-phosphate (R02740, EC 5.3.1.9). Catalysed by glucose-6-phosphate isomerase: pgi.
  L-Serine => Ammonia + Pyruvate. L-Serine <=> Pyruvate + Ammonia (R00220, EC 4.3.1.19). Catalysed by threonine dehydratase: ilvA (KAQ61_14215), KAQ61_16840.
  Formate => CO2. Formate + NAD+ <=> H+ + CO2 + NADH (R00519, EC 1.17.1.9). Catalysed by formate dehydrogenase major subunit: fdnG (KAQ61_01150), fdnG (KAQ61_06020); formate dehydrogenase iron-sulfur subunit: fdxH (KAQ61_01145), fdxH (KAQ61_06015); formate dehydrogenase subunit gamma: KAQ61_06010.
  Formaldehyde => Formate. S-Formylglutathione + H2O <=> Formate + Glutathione (R00527, EC 3.1.2.12). Catalysed by S-formylglutathione hydrolase: fghA (KAQ61_10770), fghA (KAQ61_11760).
  Formaldehyde => Formate. S-(Hydroxymethyl)glutathione + NAD+ <=> S-Formylglutathione + NADH + H+ (R06983, EC 1.1.1.284). Catalysed by S-(hydroxymethyl)glutathione dehydrogenase / alcohol dehydrogenase: KAQ61_10750, KAQ61_11745.
  D-Glucono-1,5-lactone => D-Gluconic acid. D-Glucono-1,5-lactone + H2O <=> D-Gluconic acid (R01519, EC 3.1.1.17). Catalysed by gluconolactonase: KAQ61_14440, KAQ61_17135.

This pathway is Carbon metabolism - Comamonas aquatica.
KEGG pathway caqt01200
Class: Pathway map

[Modules complete in this genome]
  Serine biosynthesis, glycerate-3P => serine (M00020)
  Cysteine biosynthesis, serine => cysteine (M00021)
  Citrate cycle, first carbon oxidation, oxaloacetate => 2-oxoglutarate (M00010)
  Citrate cycle, second carbon oxidation, 2-oxoglutarate => oxaloacetate (M00011)
  Glyoxylate cycle (M00012)
  Glycolysis, core module involving three-carbon compounds (M00002)
  PRPP biosynthesis, ribose-5P => PRPP (M00005)
  Pentose phosphate pathway, non-oxidative phase, fructose-6P => ribose-5P (M00007)
  Citrate cycle (TCA cycle, Krebs cycle) (M00009)
  Glycine cleavage system (M00621)
  Phosphate acetyltransferase-acetate kinase pathway, acetyl-CoA => acetate (M00579)
  CAM (Crassulacean acid metabolism), dark (M00168)
  Pyruvate oxidation, pyruvate => acetyl-CoA (M00307)
